Pathway: Metabolic pathways - Clostridium acetobutylicum ATCC 824 (part 2 of 6)
KEGG pathway cac01100
Organism: Clostridium acetobutylicum ATCC 824 (Prokaryotes > Bacteria > Clostridia > Clostridium)
Projected from a reference pathway through KEGG orthologs, so not all of it need apply to this organism.

## Citrate cycle, first carbon oxidation, oxaloacetate => 2-oxoglutarate (module M00010, complete in this genome)
(2) Citrate <=> Isocitrate. Citrate <=> cis-Aconitate + H2O (R01325, EC 4.2.1.3). Catalysed by aconitate hydratase: citB (CA_C0971). Then: Isocitrate <=> cis-Aconitate + H2O (R01900, EC 4.2.1.3). Catalysed by aconitate hydratase: citB. Alternatively: Citrate <=> Isocitrate (R01324, EC 4.2.1.3). Catalysed by aconitate hydratase: citB.
(3) Isocitrate <=> 2-Oxoglutarate. Isocitrate + NAD+ <=> 2-Oxoglutarate + CO2 + NADH + H+ (R00709, EC 1.1.1.41). Catalysed by isocitrate dehydrogenase (NAD+): citC (CA_C0972).

## NAD biosynthesis, aspartate => quinolinate => NAD (module M00115, complete in this genome)
(1) L-Aspartate <=> Iminoaspartate. L-Aspartate + Oxygen <=> Iminoaspartate + Hydrogen peroxide (R00481, EC 1.4.3.16). Catalysed by L-aspartate oxidase: nadB (CA_C1024).
(2) Iminoaspartate <=> Quinolinate. Quinolinate + 2 H2O + Orthophosphate <=> Iminoaspartate + Glycerone phosphate (R04292, EC 2.5.1.72). Catalysed by quinolinate synthase: nadA (CA_C1025).
(3) Quinolinate <=> Nicotinate D-ribonucleotide. Nicotinate D-ribonucleotide + Diphosphate + CO2 <=> Quinolinate + 5-Phospho-alpha-D-ribose 1-diphosphate (R03348, EC 2.4.2.19). Catalysed by nicotinate-nucleotide pyrophosphorylase (carboxylating): nadC (CA_C1023).
(4) Nicotinate D-ribonucleotide <=> Deamino-NAD+. ATP + Nicotinate D-ribonucleotide <=> Diphosphate + Deamino-NAD+ (R03005, EC 2.7.7.18). Catalysed by nicotinate-nucleotide adenylyltransferase: nadD (CA_C1262).
(5) Deamino-NAD+ <=> NAD+. ATP + Deamino-NAD+ + L-Glutamine + H2O <=> AMP + Diphosphate + NAD+ + L-Glutamate (R00257, EC 6.3.5.1). Catalysed by NAD+ synthase (glutamine-hydrolysing): nadE (CA_C1050), nadE (CA_C1782).

## Pantothenate biosynthesis, valine/L-aspartate => pantothenate (module M00119, complete in this genome)
(1) L-Valine <=> 3-Methyl-2-oxobutanoic acid. Reaction R01214 (ilvE, CA_C2226), as in step 5 of module M00019.
(2) 3-Methyl-2-oxobutanoic acid <=> 2-Dehydropantoate. 5,10-Methylenetetrahydrofolate + 3-Methyl-2-oxobutanoic acid + H2O <=> Tetrahydrofolate + 2-Dehydropantoate (R01226, EC 2.1.2.11). Catalysed by 3-methyl-2-oxobutanoate hydroxymethyltransferase: panB (CA_C2914).
(3) 2-Dehydropantoate <=> (R)-Pantoate. (R)-Pantoate + NADP+ <=> 2-Dehydropantoate + NADPH + H+ (R02472, EC 1.1.1.169). Catalysed by 2-dehydropantoate 2-reductase: CA_C2937.
(4) New starting compound: L-Aspartate <=> beta-Alanine. L-Aspartate <=> beta-Alanine + CO2 (R00489, EC 4.1.1.11). Catalysed by aspartate 1-decarboxylase: panD (CA_C2916).
(5) (R)-Pantoate + beta-Alanine <=> Pantothenate. ATP + (R)-Pantoate + beta-Alanine <=> AMP + Diphosphate + Pantothenate (R02473, EC 6.3.2.1). Catalysed by pantoate--beta-alanine ligase: panC (CA_C2915).

## Pentose phosphate pathway, non-oxidative phase, fructose-6P => ribose-5P (module M00007, complete in this genome)
(1) D-Fructose 6-phosphate + D-Glyceraldehyde 3-phosphate <=> D-Erythrose 4-phosphate + D-Xylulose 5-phosphate (R01067, EC 2.2.1.1). Catalysed by transketolase: tkt (CA_C0944), CA_C1348.
(2) D-Erythrose 4-phosphate + D-Fructose 6-phosphate <=> Sedoheptulose 7-phosphate + D-Glyceraldehyde 3-phosphate. Sedoheptulose 7-phosphate + D-Glyceraldehyde 3-phosphate <=> D-Erythrose 4-phosphate + D-Fructose 6-phosphate (R08575, EC 2.2.1.2). Catalysed by transaldolase: CA_C1347.
(3) Sedoheptulose 7-phosphate + D-Glyceraldehyde 3-phosphate <=> D-Ribose 5-phosphate + D-Xylulose 5-phosphate (R01641, EC 2.2.1.1). Catalysed by transketolase: tkt, CA_C1348.
(4) D-Xylulose 5-phosphate <=> D-Ribulose 5-phosphate. D-Ribulose 5-phosphate <=> D-Xylulose 5-phosphate (R01529, EC 5.1.3.1). Catalysed by ribulose-phosphate 3-epimerase: CA_C1730.
(5) D-Ribulose 5-phosphate <=> D-Ribose 5-phosphate. D-Ribose 5-phosphate <=> D-Ribulose 5-phosphate (R01056, EC 5.3.1.6). Catalysed by ribose 5-phosphate isomerase A: rpiA (CA_C1431); ribose 5-phosphate isomerase B: CA_C0726, CA_C2880.

## Coenzyme A biosynthesis, pantothenate => CoA (module M00120, complete in this genome)
(1) Pantothenate <=> D-4'-Phosphopantothenate. ATP + Pantothenate <=> ADP + D-4'-Phosphopantothenate (R03018, EC 2.7.1.33). Catalysed by type III pantothenate kinase: CA_C3200.
(2) D-4'-Phosphopantothenate <=> (R)-4'-Phosphopantothenoyl-L-cysteine. CTP + D-4'-Phosphopantothenate + L-Cysteine <=> CMP + Diphosphate + (R)-4'-Phosphopantothenoyl-L-cysteine (R04231, EC 6.3.2.5). Catalysed by phosphopantothenoylcysteine decarboxylase / phosphopantothenate---cysteine ligase: CA_C1720.
(3) (R)-4'-Phosphopantothenoyl-L-cysteine <=> Pantetheine 4'-phosphate. (R)-4'-Phosphopantothenoyl-L-cysteine <=> Pantetheine 4'-phosphate + CO2 (R03269, EC 4.1.1.36). Catalysed by phosphopantothenoylcysteine decarboxylase / phosphopantothenate---cysteine ligase: CA_C1720.
(4) Pantetheine 4'-phosphate <=> Dephospho-CoA. ATP + Pantetheine 4'-phosphate <=> Diphosphate + Dephospho-CoA (R03035, EC 2.7.7.3). Catalysed by pantetheine-phosphate adenylyltransferase: kdtB (CA_C1738).
(5) Dephospho-CoA <=> CoA. ATP + Dephospho-CoA <=> ADP + CoA (R00130, EC 2.7.1.24). Catalysed by dephospho-CoA kinase: coaE (CA_C1099).

## Galacturonate degradation, bacteria, galacturonate => pyruvate + glyceraldehyde-3P (module M00631, complete in this genome)
(1) D-Galacturonate <=> D-Tagaturonate (R01983, EC 5.3.1.12). Catalysed by glucuronate isomerase: uxaC (CA_C0692).
(2) D-Tagaturonate <=> D-Altronate. D-Altronate + NAD+ <=> D-Tagaturonate + NADH + H+ (R02555, EC 1.1.1.58). Catalysed by tagaturonate reductase: CA_C0695.
(3) D-Altronate <=> 2-Dehydro-3-deoxy-D-gluconate. D-Altronate <=> 2-Dehydro-3-deoxy-D-gluconate + H2O (R01540, EC 4.2.1.7). Catalysed by altronate hydrolase: CA_C0696.
(4) 2-Dehydro-3-deoxy-D-gluconate <=> 2-Dehydro-3-deoxy-6-phospho-D-gluconate. ATP + 2-Dehydro-3-deoxy-D-gluconate <=> ADP + 2-Dehydro-3-deoxy-6-phospho-D-gluconate (R01541, EC 2.7.1.45). Catalysed by 2-dehydro-3-deoxygluconokinase: kdgK (CA_C0395), CA_C2684.
(5) 2-Dehydro-3-deoxy-6-phospho-D-gluconate <=> Pyruvate + D-Glyceraldehyde 3-phosphate. 2-Dehydro-3-deoxy-6-phospho-D-gluconate <=> D-Glyceraldehyde 3-phosphate + Pyruvate (R05605, EC 4.1.2.14). Catalysed by 2-dehydro-3-deoxyphosphogluconate aldolase / (4S)-4-hydroxy-2-oxoglutarate aldolase: kdgA (CA_C0394), kdgA (CA_C2973).

## C1-unit interconversion, prokaryotes (module M00140, complete in this genome)
(1) Tetrahydrofolate <=> 5,10-Methylenetetrahydrofolate. 5,10-Methylenetetrahydrofolate + Glycine + H2O <=> Tetrahydrofolate + L-Serine (R00945, EC 2.1.2.1). Catalysed by glycine hydroxymethyltransferase: glyA (CA_C2264).
(2) 5,10-Methylenetetrahydrofolate <=> 5,10-Methenyltetrahydrofolate. 5,10-Methylenetetrahydrofolate + NADP+ <=> 5,10-Methenyltetrahydrofolate + NADPH (R01220, EC 1.5.1.5). Catalysed by methylenetetrahydrofolate dehydrogenase (NADP+) / methenyltetrahydrofolate cyclohydrolase: folD (CA_C2083).
(3) 5,10-Methenyltetrahydrofolate <=> 10-Formyltetrahydrofolate. 5,10-Methenyltetrahydrofolate + H2O <=> 10-Formyltetrahydrofolate + H+ (R01655, EC 3.5.4.9). Catalysed by methylenetetrahydrofolate dehydrogenase (NADP+) / methenyltetrahydrofolate cyclohydrolase: folD; methenyltetrahydrofolate cyclohydrolase: CA_C2310.
(4) 10-Formyltetrahydrofolate <=> Tetrahydrofolate. Tetrahydrofolate + Formate + ATP <=> ADP + Orthophosphate + 10-Formyltetrahydrofolate (R00943, EC 6.3.4.3). Catalysed by formate--tetrahydrofolate ligase: CA_C3201.

## Formaldehyde assimilation, ribulose monophosphate pathway (module M00345, complete in this genome)
(1) D-Ribulose 5-phosphate + Formaldehyde <=> D-arabino-Hex-3-ulose 6-phosphate (R05338, EC 4.1.2.43). Catalysed by 3-hexulose-6-phosphate synthase: CA_C0396.
(2) D-arabino-Hex-3-ulose 6-phosphate <=> D-Fructose 6-phosphate (R05339, EC 5.3.1.27). Catalysed by 6-phospho-3-hexuloisomerase: CA_C0397.
(3) D-Fructose 6-phosphate <=> D-Fructose 1,6-bisphosphate. Reaction R00756 (pfkA), as in step 3 of module M00001.
(4) D-Fructose 1,6-bisphosphate <=> D-Glyceraldehyde 3-phosphate. Reaction R01068 (alf, CA_C0827), as in step 4 of module M00001.

## Galactose degradation, Leloir pathway, galactose => alpha-D-glucose-1P (module M00632, complete in this genome)
(1) D-Galactose <=> alpha-D-Galactose (R10619, EC 5.1.3.3). Catalysed by aldose 1-epimerase: CA_C0697, galM (CA_C1349).
(2) alpha-D-Galactose <=> alpha-D-Galactose 1-phosphate. ATP + alpha-D-Galactose <=> ADP + alpha-D-Galactose 1-phosphate (R01092, EC 2.7.1.6). Catalysed by galactokinase: galK (CA_C2959).
(3) alpha-D-Galactose 1-phosphate + UDP-glucose <=> UDP-alpha-D-galactose + D-Glucose 1-phosphate. UDP-glucose + alpha-D-Galactose 1-phosphate <=> D-Glucose 1-phosphate + UDP-alpha-D-galactose (R00955, EC 2.7.7.12). Catalysed by UDPglucose--hexose-1-phosphate uridylyltransferase: galT (CA_C2844), galT (CA_C2961).
(4) UDP-alpha-D-galactose <=> UDP-glucose. UDP-glucose <=> UDP-alpha-D-galactose (R00291, EC 5.1.3.2). Catalysed by UDP-glucose 4-epimerase: CA_C0794, galE (CA_C1429), CA_C2334, GalE (CA_C2960).

## Leucine biosynthesis, 2-oxoisovalerate => 2-oxoisocaproate (module M00432, complete in this genome)
(1) 3-Methyl-2-oxobutanoic acid + Acetyl-CoA <=> alpha-Isopropylmalate. alpha-Isopropylmalate + CoA <=> Acetyl-CoA + 3-Methyl-2-oxobutanoic acid + H2O (R01213, EC 2.3.3.13). Catalysed by 2-isopropylmalate synthase: CA_C0273, leuA (CA_C3174).
(2) alpha-Isopropylmalate => (2R,3S)-3-Isopropylmalate. alpha-Isopropylmalate <=> 2-Isopropylmaleate + H2O (R03968, EC 4.2.1.33). Catalysed by 3-isopropylmalate/(R)-2-methylmalate dehydratase large subunit: leuC (CA_C3173); 3-isopropylmalate/(R)-2-methylmalate dehydratase small subunit: leuD (CA_C3172). Then: (2R,3S)-3-Isopropylmalate <=> 2-Isopropylmaleate + H2O (R04001, EC 4.2.1.33). Catalysed by 3-isopropylmalate/(R)-2-methylmalate dehydratase large subunit: leuC; 3-isopropylmalate/(R)-2-methylmalate dehydratase small subunit: leuD.
(3) (2R,3S)-3-Isopropylmalate <=> 4-Methyl-2-oxopentanoate. (2R,3S)-3-Isopropylmalate + NAD+ <=> (2S)-2-Isopropyl-3-oxosuccinate + NADH + H+ (R04426, EC 1.1.1.85). Catalysed by 3-isopropylmalate dehydrogenase: leuB (CA_C3171). Then: 4-Methyl-2-oxopentanoate + CO2 <=> (2S)-2-Isopropyl-3-oxosuccinate (R01652). Non-enzymatic.

## Fatty acid biosynthesis, initiation (module M00082, complete in this genome)
(1) Acetyl-CoA <=> Malonyl-CoA. ATP + Acetyl-CoA + HCO3- <=> ADP + Orthophosphate + Malonyl-CoA (R00742, EC 6.4.1.2). Catalysed by acetyl-CoA carboxylase, biotin carboxylase subunit: accC (CA_C3570); acetyl-CoA carboxylase carboxyl transferase subunit alpha: accA (CA_C3568); acetyl-CoA carboxylase carboxyl transferase subunit beta: accD (CA_C3569); acetyl-CoA carboxylase biotin carboxyl carrier protein: accB (CA_C3572).
(2) Malonyl-CoA <=> Malonyl-[acyl-carrier protein]. Malonyl-CoA + Acyl-carrier protein <=> CoA + Malonyl-[acyl-carrier protein] (R01626, EC 2.3.1.39). Catalysed by [acyl-carrier-protein] S-malonyltransferase: fabD (CA_C3575).
(3) From the substrate of step 1: Acetyl-CoA <=> Acetyl-[acyl-carrier protein]. Reaction R01624. No gene is listed for this step.
(4) Acetyl-[acyl-carrier protein] + Malonyl-[acyl-carrier protein] <=> Acetoacetyl-[acp]. Reaction R04355 (pksF, fabF, abf), as in step 1 of module M00083.
* Alternative to steps 3-4: Acetyl-CoA + Malonyl-[acyl-carrier protein] <=> Acetoacetyl-[acp]. Acetyl-CoA + Malonyl-[acyl-carrier protein] <=> Acetoacetyl-[acp] + CoA + CO2 (R10707, EC 2.3.1.180). Catalysed by 3-oxoacyl-[acyl-carrier-protein] synthase III: CA_C0814, fabH (CA_C3578).

## dTDP-L-Rha biosynthesis, Glc-1P => dTDP-L-Rha (module M00793, complete in this genome)
(1) D-Glucose 1-phosphate <=> dTDP-glucose. dTTP + D-Glucose 1-phosphate <=> Diphosphate + dTDP-glucose (R02328, EC 2.7.7.24). Catalysed by glucose-1-phosphate thymidylyltransferase: spsI (CA_C2333).
(2) dTDP-glucose <=> dTDP-4-oxo-6-deoxy-D-glucose. dTDP-glucose <=> dTDP-4-oxo-6-deoxy-D-glucose + H2O (R06513, EC 4.2.1.46). Catalysed by dTDP-glucose 4,6-dehydratase: spsJ (CA_C2332).
(3) dTDP-4-oxo-6-deoxy-D-glucose <=> dTDP-4-dehydro-beta-L-rhamnose (R06514, EC 5.1.3.13). Catalysed by dTDP-4-dehydrorhamnose 3,5-epimerase: CA_C2331.
(4) dTDP-4-dehydro-beta-L-rhamnose <=> dTDP-L-rhamnose. dTDP-L-rhamnose + NADP+ <=> dTDP-4-dehydro-beta-L-rhamnose + NADPH + H+ (R02777, EC 1.1.1.133). Catalysed by dTDP-4-dehydrorhamnose reductase: CA_C2315, CA_P0122.

## Glycogen biosynthesis, glucose-1P => glycogen/starch (module M00854, complete in this genome)
(1) D-Glucose 1-phosphate <=> UDP-glucose. UTP + D-Glucose 1-phosphate <=> Diphosphate + UDP-glucose (R00289, EC 2.7.7.9). Catalysed by UTP--glucose-1-phosphate uridylyltransferase: CA_C2250, CA_C2335.
(2) UDP-glucose <=> Amylose. Reaction R00292. No gene is listed for this step.
(3) From the substrate of step 1: D-Glucose 1-phosphate <=> ADP-glucose. ATP + D-Glucose 1-phosphate <=> Diphosphate + ADP-glucose (R00948, EC 2.7.7.27). Catalysed by glucose-1-phosphate adenylyltransferase: glgC (CA_C2237), glgC (CA_C2238).
(4) ADP-glucose <=> Amylose. ADP-glucose + Amylose <=> ADP + Amylose (R02421, EC 2.4.1.21). Catalysed by starch synthase: glgA (CA_C2239).
(5) Amylose <=> Starch (R02110, EC 2.4.1.18). Catalysed by 1,4-alpha-glucan branching enzyme: CA_C2414.

## Thiamine salvage pathway, HMP/HET => TMP (module M00899, complete in this genome)
(1) 5-(2-Hydroxyethyl)-4-methylthiazole <=> 4-Methyl-5-(2-phosphooxyethyl)thiazole. ATP + 5-(2-Hydroxyethyl)-4-methylthiazole <=> ADP + 4-Methyl-5-(2-phosphooxyethyl)thiazole (R04448, EC 2.7.1.50). Catalysed by hydroxyethylthiazole kinase: thiK (CA_C3096).
(2) New starting compound: 4-Amino-5-hydroxymethyl-2-methylpyrimidine <=> 4-Amino-2-methyl-5-(phosphooxymethyl)pyrimidine. ATP + 4-Amino-5-hydroxymethyl-2-methylpyrimidine <=> ADP + 4-Amino-2-methyl-5-(phosphooxymethyl)pyrimidine (R03471, EC 2.7.1.49). Catalysed by hydroxymethylpyrimidine/phosphomethylpyrimidine kinase: thiK (CA_C3095).
(3) 4-Amino-2-methyl-5-(phosphooxymethyl)pyrimidine <=> 4-Amino-5-hydroxymethyl-2-methylpyrimidine diphosphate. ATP + 4-Amino-2-methyl-5-(phosphooxymethyl)pyrimidine <=> ADP + 4-Amino-5-hydroxymethyl-2-methylpyrimidine diphosphate (R04509, EC 2.7.4.7). Catalysed by hydroxymethylpyrimidine/phosphomethylpyrimidine kinase: thiK.
(4) 4-Amino-5-hydroxymethyl-2-methylpyrimidine diphosphate + 4-Methyl-5-(2-phosphooxyethyl)thiazole <=> Thiamin monophosphate. 4-Amino-5-hydroxymethyl-2-methylpyrimidine diphosphate + 4-Methyl-5-(2-phosphooxyethyl)thiazole <=> Diphosphate + Thiamin monophosphate (R03223, EC 2.5.1.3). Catalysed by thiamine-phosphate pyrophosphorylase: thiC (CA_C0495), tenI (CA_C2920).

## GDP-DDmanHep biosynthesis, sedoheptulose-7P => GDP-DDmanHep (module M01028, complete in this genome)
(1) Sedoheptulose 7-phosphate <=> D-glycero-alpha-D-manno-Heptose 7-phosphate (R09769, EC 5.3.1.28). Catalysed by D-sedoheptulose 7-phosphate isomerase: CA_C3054.
(2) D-glycero-alpha-D-manno-Heptose 7-phosphate <=> D-glycero-alpha-D-manno-Heptose 1,7-bisphosphate. D-glycero-alpha-D-manno-Heptose 7-phosphate + ATP <=> D-glycero-alpha-D-manno-Heptose 1,7-bisphosphate + ADP (R09770, EC 2.7.1.168). Catalysed by D-glycero-alpha-D-manno-heptose-7-phosphate kinase: CA_C3055.
(3) D-glycero-alpha-D-manno-Heptose 1,7-bisphosphate <=> D-glycero-alpha-D-manno-Heptose 1-phosphate. D-glycero-alpha-D-manno-Heptose 1,7-bisphosphate + H2O <=> D-glycero-alpha-D-manno-Heptose 1-phosphate + Orthophosphate (R09771, EC 3.1.3.83). Catalysed by D-glycero-D-manno-heptose 1,7-bisphosphate phosphatase: CA_C3053.
(4) D-glycero-alpha-D-manno-Heptose 1-phosphate <=> GDP-D-glycero-alpha-D-manno-heptose. D-glycero-alpha-D-manno-Heptose 1-phosphate + GTP <=> GDP-D-glycero-alpha-D-manno-heptose + Diphosphate (R09772, EC 2.7.7.71). Catalysed by D-glycero-alpha-D-manno-heptose 1-phosphate guanylyltransferase: CA_C3056.

## Proline biosynthesis, glutamate => proline (module M00015, complete in this genome)
(1) L-Glutamate <=> L-Glutamyl 5-phosphate. ATP + L-Glutamate <=> ADP + L-Glutamyl 5-phosphate (R00239, EC 2.7.2.11). Catalysed by glutamate 5-kinase: proB (CA_C3253).
(2) L-Glutamyl 5-phosphate <=> L-Glutamate 5-semialdehyde. L-Glutamate 5-semialdehyde + Orthophosphate + NADP+ <=> L-Glutamyl 5-phosphate + NADPH + H+ (R03313, EC 1.2.1.41). Catalysed by glutamate-5-semialdehyde dehydrogenase: proA (CA_C3254).
(3) L-Glutamate 5-semialdehyde <=> (S)-1-Pyrroline-5-carboxylate. L-Glutamate 5-semialdehyde <=> (S)-1-Pyrroline-5-carboxylate + H2O (R03314). Non-enzymatic.
(4) (S)-1-Pyrroline-5-carboxylate <=> L-Proline. L-Proline + NADP+ <=> (S)-1-Pyrroline-5-carboxylate + NADPH + H+ (R01251, EC 1.5.1.2). Catalysed by pyrroline-5-carboxylate reductase: proC (CA_C3252).

## Phosphatidylethanolamine (PE) biosynthesis, PA => PS => PE (module M00093, complete in this genome)
(1) Phosphatidate <=> CDP-diacylglycerol. CTP + Phosphatidate <=> Diphosphate + CDP-diacylglycerol (R01799, EC 2.7.7.41). Catalysed by phosphatidate cytidylyltransferase: cdsA (CA_C1792).
(2) CDP-diacylglycerol <=> Phosphatidylserine. CDP-diacylglycerol + L-Serine <=> CMP + Phosphatidylserine (R01800, EC 2.7.8.8). Catalysed by CDP-diacylglycerol---serine O-phosphatidyltransferase: pssA (CA_C0676), CA_C0798.
(3) Phosphatidylserine <=> Phosphatidylethanolamine. Phosphatidylserine <=> Phosphatidylethanolamine + CO2 (R02055, EC 4.1.1.65). Catalysed by phosphatidylserine decarboxylase: psdD (CA_C0031), psd (CA_C0799).

## Arginine biosynthesis, ornithine => arginine (module M00844, complete in this genome)
(1) Carbamoyl phosphate + L-Ornithine <=> L-Citrulline. Carbamoyl phosphate + L-Ornithine <=> Orthophosphate + L-Citrulline (R01398, EC 2.1.3.3). Catalysed by ornithine carbamoyltransferase: argF_I (CA_C0316).
(2) L-Citrulline + L-Aspartate <=> N-(L-Arginino)succinate. ATP + L-Citrulline + L-Aspartate <=> AMP + Diphosphate + N-(L-Arginino)succinate (R01954, EC 6.3.4.5). Catalysed by argininosuccinate synthase: argG (CA_C0973).
(3) N-(L-Arginino)succinate <=> L-Arginine + Fumarate. N-(L-Arginino)succinate <=> Fumarate + L-Arginine (R01086, EC 4.3.2.1). Catalysed by argininosuccinate lyase: argH (CA_C0974).

## Heme biosynthesis, archaea, siroheme => heme (module M00847, complete in this genome)
(1) Siroheme <=> 12,18-Didecarboxysiroheme. Siroheme <=> 12,18-Didecarboxysiroheme + 2 CO2 (R12000, EC 4.1.1.111). Catalysed by siroheme decarboxylase: CA_C2793, CA_C2794.
(2) 12,18-Didecarboxysiroheme <=> Fe-coproporphyrin III (R12001). Catalysed by Fe-coproporphyrin III synthase: CA_C2796.
(3) Fe-coproporphyrin III <=> Heme. Fe-coproporphyrin III + 2 S-Adenosyl-L-methionine <=> Heme + 2 CO2 + 2 5'-Deoxyadenosine + 2 L-Methionine (R12002, EC 1.3.98.6). Catalysed by AdoMet-dependent heme synthase: CA_C2795.

## GDP-Man biosynthesis, Fru-6P => GDP-Man (module M01000, complete in this genome)
(1) D-Fructose 6-phosphate <=> D-Mannose 6-phosphate. D-Mannose 6-phosphate <=> D-Fructose 6-phosphate (R00772, EC 5.3.1.8). Catalysed by mannose-6-phosphate isomerase: pmi (CA_C2918).
(2) D-Mannose 6-phosphate <=> D-Mannose 1-phosphate (R01818, EC 5.4.2.8). Catalysed by mannose-1-phosphate guanylyltransferase / phosphomannomutase: CA_C2981.
(3) D-Mannose 1-phosphate <=> GDP-mannose. GTP + D-Mannose 1-phosphate <=> Diphosphate + GDP-mannose (R00885, EC 2.7.7.13). Catalysed by mannose-1-phosphate guanylyltransferase: CA_C2968, CA_C3058, CA_C3072; mannose-1-phosphate guanylyltransferase / phosphomannomutase: CA_C2981.

## Cysteine biosynthesis, serine => cysteine (module M00021, complete in this genome)
(1) L-Serine <=> O-Acetyl-L-serine. L-Serine + Acetyl-CoA <=> O-Acetyl-L-serine + CoA (R00586, EC 2.3.1.30). Catalysed by serine O-acetyltransferase: cysE (CA_C0687).
(2) O-Acetyl-L-serine + Hydrogen sulfide <=> L-Cysteine. O-Acetyl-L-serine + Hydrogen sulfide <=> L-Cysteine + Acetate (R00897, EC 2.5.1.47). Catalysed by cysteine synthase: CA_C0931, cysK (CA_C2235).

## Phosphate acetyltransferase-acetate kinase pathway, acetyl-CoA => acetate (module M00579, complete in this genome)
(1) Acetyl-CoA <=> Acetyl phosphate. Acetyl-CoA + Orthophosphate <=> CoA + Acetyl phosphate (R00230, EC 2.3.1.8). Catalysed by phosphate acetyltransferase: eutD (CA_C1742).
(2) Acetyl phosphate <=> Acetate. ATP + Acetate <=> ADP + Acetyl phosphate (R00315, EC 2.7.2.1). Catalysed by acetate kinase: askA (CA_C1743).

## GDP-L-Fuc biosynthesis, GDP-Man => GDP-L-Fuc (module M01016, complete in this genome)
(1) GDP-mannose <=> GDP-4-dehydro-6-deoxy-D-mannose. GDP-mannose <=> GDP-4-dehydro-6-deoxy-D-mannose + H2O (R00888, EC 4.2.1.47). Catalysed by GDPmannose 4,6-dehydratase: CA_C2180.
(2) GDP-4-dehydro-6-deoxy-D-mannose <=> GDP-L-fucose. GDP-L-fucose + NADP+ <=> GDP-4-dehydro-6-deoxy-D-mannose + NADPH + H+ (R05692, EC 1.1.1.271). Catalysed by GDP-L-fucose synthase: CA_C2179.

## Tetrahydrofolate biosynthesis, GTP => THF (module M00126, partly present)
(1) GTP <=> Formamidopyrimidine nucleoside triphosphate. GTP + H2O <=> Formamidopyrimidine nucleoside triphosphate (R00428, EC 3.5.4.16). Catalysed by GTP cyclohydrolase IA: folE (CA_C3626).
(2) Formamidopyrimidine nucleoside triphosphate <=> 2,5-Diaminopyrimidine nucleoside triphosphate. Formamidopyrimidine nucleoside triphosphate + H2O <=> 2,5-Diaminopyrimidine nucleoside triphosphate + Formate (R05046, EC 3.5.4.16). Catalysed by GTP cyclohydrolase IA: folE.
(3) 2,5-Diaminopyrimidine nucleoside triphosphate <=> 2,5-Diamino-6-(5'-triphosphoryl-3',4'-trihydroxy-2'-oxopentyl)-amino-4-oxopyrimidine (R05048, EC 3.5.4.16). Catalysed by GTP cyclohydrolase IA: folE.
(4) 2,5-Diamino-6-(5'-triphosphoryl-3',4'-trihydroxy-2'-oxopentyl)-amino-4-oxopyrimidine <=> 7,8-Dihydroneopterin 3'-triphosphate. 7,8-Dihydroneopterin 3'-triphosphate + H2O <=> 2,5-Diamino-6-(5'-triphosphoryl-3',4'-trihydroxy-2'-oxopentyl)-amino-4-oxopyrimidine (R04639, EC 3.5.4.16). Catalysed by GTP cyclohydrolase IA: folE.
(5) 7,8-Dihydroneopterin 3'-triphosphate <=> Dihydroneopterin phosphate. Reaction R04638. No gene is listed for this step.
(6) Dihydroneopterin phosphate <=> 7,8-Dihydroneopterin. Reaction R04621. No gene is listed for this step.
(7) 7,8-Dihydroneopterin <=> 6-(Hydroxymethyl)-7,8-dihydropterin. 7,8-Dihydroneopterin <=> Glycolaldehyde + 6-(Hydroxymethyl)-7,8-dihydropterin (R03504, EC 4.1.2.25). Catalysed by dihydroneopterin aldolase / 2-amino-4-hydroxy-6-hydroxymethyldihydropteridine diphosphokinase: folA_folK (CA_C2927).
(8) 6-(Hydroxymethyl)-7,8-dihydropterin <=> 6-Hydroxymethyl-7,8-dihydropterin diphosphate. ATP + 6-(Hydroxymethyl)-7,8-dihydropterin <=> AMP + 6-Hydroxymethyl-7,8-dihydropterin diphosphate (R03503, EC 2.7.6.3). Catalysed by dihydroneopterin aldolase / 2-amino-4-hydroxy-6-hydroxymethyldihydropteridine diphosphokinase: folA_folK.
(9) From the product of step 7: 6-(Hydroxymethyl)-7,8-dihydropterin <=> Dihydropteroate. 6-(Hydroxymethyl)-7,8-dihydropterin + 4-Aminobenzoate <=> Dihydropteroate + H2O (R03066, EC 2.5.1.15). Catalysed by dihydropteroate synthase: sul (CA_C2926).
(10) From the product of step 8: 6-Hydroxymethyl-7,8-dihydropterin diphosphate <=> Dihydropteroate. 6-Hydroxymethyl-7,8-dihydropterin diphosphate + 4-Aminobenzoate <=> Diphosphate + Dihydropteroate (R03067, EC 2.5.1.15). Catalysed by dihydropteroate synthase: sul.
(11) Dihydropteroate <=> Dihydrofolate. ATP + Dihydropteroate + L-Glutamate <=> ADP + Orthophosphate + Dihydrofolate (R02237, EC 6.3.2.12, 6.3.2.17). Catalysed by dihydrofolate synthase / folylpolyglutamate synthase: folC (CA_C2398).
(12) Dihydrofolate <=> Tetrahydrofolate. Tetrahydrofolate + NAD+ <=> Dihydrofolate + NADH + H+ (R00936, EC 1.5.1.3). Catalysed by dihydrofolate reductase: folA (CA_C3004). Alternatively: Tetrahydrofolate + NADP+ <=> Dihydrofolate + NADPH + H+ (R00939, EC 1.5.1.3). Catalysed by dihydrofolate reductase: folA.

## Reductive pentose phosphate cycle (Calvin cycle) (module M00165, partly present)
(1) CO2 + D-Ribulose 1,5-bisphosphate <=> 3-Phospho-D-glycerate. Reaction R00024. No gene is listed for this step.
(2) 3-Phospho-D-glycerate <=> 3-Phospho-D-glyceroyl phosphate. Reaction R01512 (pgk), as in step 7 of module M00001.
(3) 3-Phospho-D-glyceroyl phosphate <=> D-Glyceraldehyde 3-phosphate. Reaction R01061 (gapC), as in step 6 of module M00001.
(4) D-Glyceraldehyde 3-phosphate <=> Glycerone phosphate. Reaction R01015 (tpiA), as in step 5 of module M00001.
(5) D-Glyceraldehyde 3-phosphate + Glycerone phosphate <=> D-Fructose 1,6-bisphosphate. Reaction R01068 (alf, CA_C0827), as in step 4 of module M00001.
(6) D-Fructose 1,6-bisphosphate <=> D-Fructose 6-phosphate. D-Fructose 1,6-bisphosphate + H2O <=> D-Fructose 6-phosphate + Orthophosphate (R00762, EC 3.1.3.11). Catalysed by fructose-1,6-bisphosphatase II: glpX (CA_C1088); fructose-1,6-bisphosphatase III: CA_C1572.
(7) D-Fructose 6-phosphate + D-Glyceraldehyde 3-phosphate <=> D-Erythrose 4-phosphate + D-Xylulose 5-phosphate. Reaction R01067 (tkt, CA_C1348), as in step 1 of module M00007.
(8) D-Erythrose 4-phosphate + Glycerone phosphate <=> Sedoheptulose 1,7-bisphosphate. Sedoheptulose 1,7-bisphosphate <=> Glycerone phosphate + D-Erythrose 4-phosphate (R01829, EC 4.1.2.13). Catalysed by fructose-bisphosphate aldolase, class I: alf; fructose-bisphosphate aldolase, class II: CA_C0827.
(9) From the product of step 7: D-Erythrose 4-phosphate + D-Fructose 6-phosphate <=> Sedoheptulose 7-phosphate + D-Glyceraldehyde 3-phosphate. Reaction R08575 (CA_C1347), as in step 2 of module M00007.
(10) From the product of step 8: Sedoheptulose 1,7-bisphosphate <=> Sedoheptulose 7-phosphate. Reaction R01845. No gene is listed for this step.
(11) Sedoheptulose 7-phosphate + D-Glyceraldehyde 3-phosphate <=> D-Ribose 5-phosphate + D-Xylulose 5-phosphate. Reaction R01641 (tkt, CA_C1348), as in step 3 of module M00007.
(12) D-Ribose 5-phosphate <=> D-Ribulose 5-phosphate. Reaction R01056 (rpiA, CA_C0726, CA_C2880), as in step 5 of module M00007.
(13) From the product of step 11: D-Xylulose 5-phosphate <=> D-Ribulose 5-phosphate. Reaction R01529 (CA_C1730), as in step 4 of module M00007.
(14) D-Ribulose 5-phosphate <=> D-Ribulose 1,5-bisphosphate. Reaction R01523. No gene is listed for this step.

## De novo purine biosynthesis, PRPP + glutamine => IMP (module M00048, partly present)
(1) 5-Phospho-alpha-D-ribose 1-diphosphate + L-Glutamine <=> 5-Phosphoribosylamine. 5-Phosphoribosylamine + Diphosphate + L-Glutamate <=> L-Glutamine + 5-Phospho-alpha-D-ribose 1-diphosphate + H2O (R01072, EC 2.4.2.14). Catalysed by amidophosphoribosyltransferase: purF (CA_C1392).
(2) 5-Phosphoribosylamine <=> 5'-Phosphoribosylglycinamide. ATP + 5-Phosphoribosylamine + Glycine <=> ADP + Orthophosphate + 5'-Phosphoribosylglycinamide (R04144, EC 6.3.4.13). Catalysed by phosphoribosylamine---glycine ligase: purD (CA_C1396).
(3) 5'-Phosphoribosylglycinamide <=> 5'-Phosphoribosyl-N-formylglycinamide. 10-Formyltetrahydrofolate + 5'-Phosphoribosylglycinamide <=> Tetrahydrofolate + 5'-Phosphoribosyl-N-formylglycinamide (R04325, EC 2.1.2.2). Catalysed by phosphoribosylglycinamide formyltransferase 1: purN (CA_C1394).
(4) 5'-Phosphoribosyl-N-formylglycinamide <=> 2-(Formamido)-N1-(5'-phosphoribosyl)acetamidine. ATP + 5'-Phosphoribosyl-N-formylglycinamide + L-Glutamine + H2O <=> ADP + Orthophosphate + 2-(Formamido)-N1-(5'-phosphoribosyl)acetamidine + L-Glutamate (R04463, EC 6.3.5.3). Catalysed by phosphoribosylformylglycinamidine synthase: purQ_purL (CA_C1655).
(5) 2-(Formamido)-N1-(5'-phosphoribosyl)acetamidine <=> Aminoimidazole ribotide. ATP + 2-(Formamido)-N1-(5'-phosphoribosyl)acetamidine <=> ADP + Orthophosphate + Aminoimidazole ribotide (R04208, EC 6.3.3.1). Catalysed by phosphoribosylformylglycinamidine cyclo-ligase: purM (CA_C1393).
(6) Aminoimidazole ribotide <=> 5-Carboxyamino-1-(5-phospho-D-ribosyl)imidazole. Reaction R07404. No gene is listed for this step.
(7) 5-Carboxyamino-1-(5-phospho-D-ribosyl)imidazole <=> 1-(5-Phospho-D-ribosyl)-5-amino-4-imidazolecarboxylate (R07405, EC 5.4.99.18). Catalysed by 5-(carboxyamino)imidazole ribonucleotide mutase: purE (CA_C1390).
(8) 1-(5-Phospho-D-ribosyl)-5-amino-4-imidazolecarboxylate <=> 1-(5'-Phosphoribosyl)-5-amino-4-(N-succinocarboxamide)-imidazole. ATP + 1-(5-Phospho-D-ribosyl)-5-amino-4-imidazolecarboxylate + L-Aspartate <=> ADP + Orthophosphate + 1-(5'-Phosphoribosyl)-5-amino-4-(N-succinocarboxamide)-imidazole (R04591, EC 6.3.2.6). Catalysed by phosphoribosylaminoimidazole-succinocarboxamide synthase: purC (CA_C1391).
(9) 1-(5'-Phosphoribosyl)-5-amino-4-(N-succinocarboxamide)-imidazole <=> 1-(5'-Phosphoribosyl)-5-amino-4-imidazolecarboxamide. 1-(5'-Phosphoribosyl)-5-amino-4-(N-succinocarboxamide)-imidazole <=> Fumarate + 1-(5'-Phosphoribosyl)-5-amino-4-imidazolecarboxamide (R04559, EC 4.3.2.2). Catalysed by adenylosuccinate lyase: purB (CA_C1821).
(10) 1-(5'-Phosphoribosyl)-5-amino-4-imidazolecarboxamide <=> 1-(5'-Phosphoribosyl)-5-formamido-4-imidazolecarboxamide. 10-Formyltetrahydrofolate + 1-(5'-Phosphoribosyl)-5-amino-4-imidazolecarboxamide <=> Tetrahydrofolate + 1-(5'-Phosphoribosyl)-5-formamido-4-imidazolecarboxamide (R04560, EC 2.1.2.3). Catalysed by phosphoribosylaminoimidazolecarboxamide formyltransferase / IMP cyclohydrolase: purH (CA_C1395), CA_C2445.
(11) 1-(5'-Phosphoribosyl)-5-formamido-4-imidazolecarboxamide <=> IMP. IMP + H2O <=> 1-(5'-Phosphoribosyl)-5-formamido-4-imidazolecarboxamide (R01127, EC 3.5.4.10). Catalysed by phosphoribosylaminoimidazolecarboxamide formyltransferase / IMP cyclohydrolase: purH, CA_C2445.

## Cobalamin biosynthesis, cobyrinate a,c-diamide => cobalamin (module M00122, partly present)
(1) Cob(II)yrinate a,c diamide <=> Adenosyl cobyrinate a,c diamide. Reaction R12184. No gene is listed for this step.
(2) Adenosyl cobyrinate a,c diamide <=> Adenosyl cobyrinate hexaamide. Adenosyl cobyrinate a,c diamide + 4 L-Glutamine + 4 ATP + 4 H2O <=> Adenosyl cobyrinate hexaamide + 4 L-Glutamate + 4 Orthophosphate + 4 ADP (R05225, EC 6.3.5.10). Catalysed by adenosylcobyric acid synthase: cbiP (CA_C1374).
(3) Adenosyl cobyrinate hexaamide <=> Adenosyl cobinamide. ATP + Adenosyl cobyrinate hexaamide + (R)-1-Aminopropan-2-ol <=> ADP + Orthophosphate + Adenosyl cobinamide (R07302, EC 6.3.1.10). Catalysed by adenosylcobinamide-phosphate synthase: cobD (CA_C0582).
(4) Adenosyl cobinamide <=> Adenosyl cobinamide phosphate. Adenosyl cobinamide + ATP <=> Adenosyl cobinamide phosphate + ADP (R05221, EC 2.7.1.156). Catalysed by adenosylcobinamide kinase / adenosylcobinamide-phosphate guanylyltransferase: cobU (CA_C1383). Alternatively: Adenosyl cobinamide + GTP <=> Adenosyl cobinamide phosphate + GDP (R06558, EC 2.7.1.156). Catalysed by adenosylcobinamide kinase / adenosylcobinamide-phosphate guanylyltransferase: cobU.
* Alternative to steps 3-4: Adenosyl cobyrinate hexaamide <=> Adenosyl cobinamide phosphate. Adenosyl cobyrinate hexaamide + D-1-Aminopropan-2-ol O-phosphate + ATP <=> Adenosyl cobinamide phosphate + ADP + Orthophosphate (R06529, EC 6.3.1.10). Catalysed by adenosylcobinamide-phosphate synthase: cobD.
(5) Adenosyl cobinamide phosphate <=> Adenosine-GDP-cobinamide. Adenosyl cobinamide phosphate + GTP <=> Adenosine-GDP-cobinamide + Diphosphate (R05222, EC 2.7.7.62). Catalysed by adenosylcobinamide kinase / adenosylcobinamide-phosphate guanylyltransferase: cobU.
